Cardiolipin Biosynthesis CL(a-13:0/i-14:0/i-13:0/i-20:0)[rac] (SMP0559749, PW591800)

Organism: Bos taurus
Category: Metabolite Pathway / Metabolic
Propagated by homology from SMP0389274

Description:
Cardiolipin (CL) is an important component of the inner mitochondrial membrane where it constitutes about 20% of the total lipid composition. It is essential for the optimal function of numerous enzymes that are involved in mitochondrial energy metabolism (Wikipedia). Cardiolipin biosynthesis occurs mainly in the mitochondria, but there also exists an alternative synthesis route for CDP-diacylglycerol that takes place in the endoplasmic reticulum. This second route may supplement this pathway. All membrane-localized enzymes are coloured dark green in the image. First, dihydroxyacetone phosphate (or glycerone phosphate) from glycolysis is used by the cytosolic enzyme glycerol-3-phosphate dehydrogenase [NAD(+)] to synthesize sn-glycerol 3-phosphate. Second, the mitochondrial outer membrane enzyme glycerol-3-phosphate acyltransferase esterifies an acyl-group to the sn-1 position of sn-glycerol 3-phosphate to form 1-acyl-sn-glycerol 3-phosphate (lysophosphatidic acid or LPA). Third, the enzyme 1-acyl-sn-glycerol-3-phosphate acyltransferase converts LPA into phosphatidic acid (PA or 1,2-diacyl-sn-glycerol 3-phosphate) by esterifying an acyl-group to the sn-2 position of the glycerol backbone. PA is then transferred to the inner mitochondrial membrane to continue cardiolipin synthesis. Fourth, magnesium-dependent phosphatidate cytidylyltransferase catalyzes the conversion of PA into CDP-diacylglycerol. Fifth, CDP-diacylglycerol--glycerol-3-phosphate 3-phosphatidyltransferase synthesizes phosphatidylglycerophosphate (PGP). Sixth, phosphatidylglycerophosphatase and protein-tyrosine phosphatase dephosphorylates PGP to form phosphatidylglycerol (PG). Last, cardiolipin synthase catalyzes the synthesis of cardiolipin by transferring a phosphatidyl group from a second CDP-diacylglycerol to PG. It requires a divalent metal cation cofactor.

Proteins:
Glycerol-3-phosphate dehydrogenase [NAD(+)], cytoplasmic (GPD1, Q5EA88); Glycerol-3-phosphate dehydrogenase [NAD(+)], cytoplasmic (GPD1, Q2HJE6); Phosphatidate cytidylyltransferase 2 (CDS2, A0JNC1); CDP-diacylglycerol--glycerol-3-phosphate 3-phosphatidyltransferase, mitochondrial (PGS1, Q2KJ28); Glycerol-3-phosphate acyltransferase; 1-Acyl-sn-glycerol-3-phosphate acyltransferase epsilon; Phosphatidylglycerophosphatase and protein-tyrosine phosphatase 1; Cardiolipin synthase

Genes in the diagram:
GPAM, AGPAT4, PTPMT1, CRLS1

Metabolites:
Anteisotridecanoyl-CoA; CDP-DG(a-13:0/i-14:0); CDP-DG(i-13:0/i-20:0); Coenzyme A; Cytidine monophosphate; Cytidine triphosphate; Dihydroxyacetone phosphate; Glycerol 3-phosphate; Hydrogen Ion; Isotetradecanoyl-CoA; LysoPA(a-13:0/0:0); NAD; NADH; PA(a-13:0/i-14:0); PG(16:0/16:0); PGP(a-13:0/i-14:0); Phosphate; Pyrophosphate; Water

Reactions among these elements:
1. Dihydroxyacetone phosphate + NADH => Glycerol 3-phosphate + NAD; catalyst: Glycerol-3-phosphate dehydrogenase [NAD(+)], cytoplasmic (GPD1)
2. Anteisotridecanoyl-CoA + Glycerol 3-phosphate => Coenzyme A + LysoPA(a-13:0/0:0); catalyst: Glycerol-3-phosphate acyltransferase
3. LysoPA(a-13:0/0:0) + Isotetradecanoyl-CoA => PA(a-13:0/i-14:0) + Coenzyme A; catalyst: 1-Acyl-sn-glycerol-3-phosphate acyltransferase epsilon
4. Cytidine triphosphate + PA(a-13:0/i-14:0) => Pyrophosphate + CDP-DG(a-13:0/i-14:0); catalyst: Phosphatidate cytidylyltransferase 2
5. CDP-DG(a-13:0/i-14:0) + Glycerol 3-phosphate => PGP(a-13:0/i-14:0) + Cytidine monophosphate; catalyst: CDP-diacylglycerol--glycerol-3-phosphate 3-phosphatidyltransferase, mitochondrial

References:
PMID 16305752, PMID 16276094, PMID 19393038